One subsystem of AGORA2 Streptococcus agalactiae MRI Z1 213, a genome-scale metabolic model of Streptococcus agalactiae MRI Z1 213, version 2.01: 466 reactions and 128 genes (part 2 of 3).

- meso-2,6-Diaminoheptanedioate [extracellular space] + ATP [cytosol] + Water [cytosol] -> meso-2,6-Diaminoheptanedioate [cytosol] + ADP [cytosol] + proton [cytosol] + hydrogenphosphate [cytosol]. M-diaminopimelic acid ABC transport, no gene assigned.
- Diclofenac Acyl Glucuronide [extracellular space] + proton [extracellular space] -> Diclofenac Acyl Glucuronide [cytosol] + proton [cytosol]. Glucuronate transport in via proton symport Diclofenac Acyl Glucuronide, no gene assigned.
- Diclofenac [cytosol] -> Diclofenac [extracellular space]. beta-glucuronidase reaction product export Diclofenac, no gene assigned.
- Di-N-Desethylamiodarone Glucuronide Conjugate (DDEA_Glc) [extracellular space] + proton [extracellular space] -> Di-N-Desethylamiodarone Glucuronide Conjugate (DDEA_Glc) [cytosol] + proton [cytosol]. Glucuronate transport in via proton symport Di-N-Desethylamiodarone Glucuronide Conjugate (DDEA_Glc), no gene assigned.
- Di-N-Desethylamiodarone (DDEA) [cytosol] -> Di-N-Desethylamiodarone (DDEA) [extracellular space]. beta-glucuronidase reaction product export Di-N-Desethylamiodarone (DDEA), no gene assigned.
- Desmethylastemozole Glucuronide [extracellular space] + proton [extracellular space] -> Desmethylastemozole Glucuronide [cytosol] + proton [cytosol]. Glucuronate transport in via proton symport Desmethylastemozole Glucuronide, no gene assigned.
- Desmethylastemizole [cytosol] -> Desmethylastemizole [extracellular space]. beta-glucuronidase reaction product export Desmethylastemizole, no gene assigned.
- ATP [cytosol] + Gemcitabine [extracellular space] + Water [cytosol] -> ADP [cytosol] + Gemcitabine [cytosol] + proton [cytosol] + hydrogenphosphate [cytosol]. Gemcitabine (2,2-difluorodeoxycytidine) Purine nucleoside ABC transporter, encoded by 1154876.3.387_23.peg or 1154876.3.393_22.peg or 1154876.3.394_23.peg or 1154876.3.395_24.peg or 1154876.3.396_25.peg.
- 2,2-Difluorodeoxyuridine [cytosol] -> 2,2-Difluorodeoxyuridine [extracellular space]. 2,2-Difluorodeoxyuridine export, encoded by 1154876.3.387_23.peg or 1154876.3.393_22.peg or 1154876.3.394_23.peg or 1154876.3.395_24.peg or 1154876.3.396_25.peg.
- Digoxin 16-Glucuronide [extracellular space] + proton [extracellular space] -> Digoxin 16-Glucuronide [cytosol] + proton [cytosol]. Glucuronate transport in via proton symport Digoxin 16-Glucuronide, no gene assigned.
- Digoxin [cytosol] -> Digoxin [extracellular space]. beta-glucuronidase reaction product export Digoxin, no gene assigned.
- Deleobuvir Glucuronide [extracellular space] + proton [extracellular space] -> Deleobuvir Glucuronide [cytosol] + proton [cytosol]. Glucuronate transport in via proton symport Deleobuvir Glucuronide, no gene assigned.
- Deleobuvir [cytosol] -> Deleobuvir [extracellular space]. beta-glucuronidase reaction product export Deleobuvir, no gene assigned.
- 5-O-Desmethyl Donepezil [cytosol] -> 5-O-Desmethyl Donepezil [extracellular space]. beta-glucuronidase reaction product export 5-O-Desmethyl Donepezil, no gene assigned.
- 6-O-Desmethyldonepezil [cytosol] -> 6-O-Desmethyldonepezil [extracellular space]. beta-glucuronidase reaction product export 6-O-Desmethyldonepezil, no gene assigned.
- Donepezil Metabolite M11 [extracellular space] + proton [extracellular space] -> Donepezil Metabolite M11 [cytosol] + proton [cytosol]. Glucuronate transport in via proton symport Donepezil Metabolite M11, no gene assigned.
- Donepezil Metabolite M12 [extracellular space] + proton [extracellular space] -> Donepezil Metabolite M12 [cytosol] + proton [cytosol]. Glucuronate transport in via proton symport Donepezil Metabolite M12, no gene assigned.
- Donepezil Metabolite M13 [extracellular space] + proton [extracellular space] -> Donepezil Metabolite M13 [cytosol] + proton [cytosol]. Glucuronate transport in via proton symport Donepezil Metabolite M13, no gene assigned.
- Donepezil Metabolite M14 [extracellular space] + proton [extracellular space] -> Donepezil Metabolite M14 [cytosol] + proton [cytosol]. Glucuronate transport in via proton symport Donepezil Metabolite M14, no gene assigned.
- Donepezil Metabolite M9 [cytosol] -> Donepezil Metabolite M9 [extracellular space]. beta-glucuronidase reaction product export Donepezil Metabolite M9, no gene assigned.
- Etravarine Dihydroxylated Glucuronide [extracellular space] + proton [extracellular space] -> Etravarine Dihydroxylated Glucuronide [cytosol] + proton [cytosol]. Glucuronate transport in via proton symport Etravarine Dihydroxylated Glucuronide, no gene assigned.
- Etravarine Dihydroxylated (M4, M5, M6) [cytosol] -> Etravarine Dihydroxylated (M4, M5, M6) [extracellular space]. beta-glucuronidase reaction product export Etravarine Dihydroxylated (M4  M5  M6), no gene assigned.
- Dihydroxyvoriconazole Glucuronide [extracellular space] + proton [extracellular space] -> Dihydroxyvoriconazole Glucuronide [cytosol] + proton [cytosol]. Glucuronate transport in via proton symport Dihydroxyvoriconazole Glucuronide, no gene assigned.
- Dihydroxyvoriconazole [cytosol] -> Dihydroxyvoriconazole [extracellular space]. beta-glucuronidase reaction product export Dihydroxyvoriconazole, no gene assigned.
- ATP [cytosol] + 2-deoxy-D-ribose [extracellular space] + Water [cytosol] -> ADP [cytosol] + 2-deoxy-D-ribose [cytosol] + proton [cytosol] + hydrogenphosphate [cytosol]. Deoxyribose transport via ABC system, encoded by SAG0161_RS114590 and SAG0161_RS114595 and SAG0161_RS114585 and SAG0161_RS114580.
- Dextrorphan O-Glucuronide [extracellular space] + proton [extracellular space] -> Dextrorphan O-Glucuronide [cytosol] + proton [cytosol]. Glucuronate transport in via proton symport Dextrorphan O-Glucuronide, no gene assigned.
- Dextrorphan [cytosol] -> Dextrorphan [extracellular space]. beta-glucuronidase reaction product export Dextrorphan, no gene assigned.
- proton [extracellular space] + D-lactate [extracellular space] <-> proton [cytosol] + D-lactate [cytosol]. D-Lactate Transport via Proton Symport, no gene assigned.
- Efavirenz Glucuronide [extracellular space] + proton [extracellular space] -> Efavirenz Glucuronide [cytosol] + proton [cytosol]. Glucuronate transport in via proton symport Efavirenz Glucuronide, no gene assigned.
- Efavirenz [cytosol] -> Efavirenz [extracellular space]. beta-glucuronidase reaction product export Efavirenz, no gene assigned.
- Eltrombopag Glucuronide (M2) [extracellular space] + proton [extracellular space] -> Eltrombopag Glucuronide (M2) [cytosol] + proton [cytosol]. Glucuronate transport in via proton symport Eltrombopag Glucuronide (M2), no gene assigned.
- Eltrombopag M3 (Glucuronide Conjugate) [extracellular space] + proton [extracellular space] -> Eltrombopag M3 (Glucuronide Conjugate) [cytosol] + proton [cytosol]. Glucuronate transport in via proton symport Eltrombopag M3 (Glucuronide Conjugate), no gene assigned.
- Eltrombopag M4 (Glucuronide Conjugate) [extracellular space] + proton [extracellular space] -> Eltrombopag M4 (Glucuronide Conjugate) [cytosol] + proton [cytosol]. Glucuronate transport in via proton symport Eltrombopag M4 (Glucuronide Conjugate), no gene assigned.
- Eltrombopag [cytosol] -> Eltrombopag [extracellular space]. beta-glucuronidase reaction product export Eltrombopag, no gene assigned.
- Estradiol c [cytosol] -> Estradiol c [extracellular space]. beta-glucuronidase reaction product export estradiol, no gene assigned.
- Estriol c [cytosol] -> Estriol c [extracellular space]. beta-glucuronidase reaction product export estriol, no gene assigned.
- Estrone cytosol [cytosol] -> Estrone cytosol [extracellular space]. beta-glucuronidase reaction product export estrone, no gene assigned.
- Ethanol [extracellular space] + proton [extracellular space] <-> Ethanol [cytosol] + proton [cytosol]. ethanol reversible transport via proton symport, no gene assigned.
- Ezetimibe Glucuronide [extracellular space] + proton [extracellular space] -> Ezetimibe Glucuronide [cytosol] + proton [cytosol]. Glucuronate transport in via proton symport Ezetimibe Glucuronide, no gene assigned.
- Ezetimibe [cytosol] -> Ezetimibe [extracellular space]. beta-glucuronidase reaction product export Ezetimibe, no gene assigned.
- ATP [cytosol] + Fe2+ [extracellular space] + Water [cytosol] -> ADP [cytosol] + Fe2+ [cytosol] + proton [cytosol] + hydrogenphosphate [cytosol]. iron (II) transport via ABC system, no gene assigned.
- ATP [cytosol] + Fe3+ [extracellular space] + Water [cytosol] -> ADP [cytosol] + Fe3+ [cytosol] + proton [cytosol] + hydrogenphosphate [cytosol]. iron (III) transport via ABC system (EC 3.6.3.30), no gene assigned.
- ATP [cytosol] + Ferrichrome [extracellular space] + Water [cytosol] -> ADP [cytosol] + Ferrichrome [cytosol] + proton [cytosol] + hydrogenphosphate [cytosol]. Ferrichrome transport via ABC module, encoded by (unknown gene and SAG0161_RS116720 and unknown genes and (SAG0161_RS116730 or SAG0161_RS123665) and unknown genes.
- ATP [cytosol] + 2 Citrate [extracellular space] + Fe3+ [extracellular space] + Water [cytosol] -> ADP [cytosol] + 2 Citrate [cytosol] + Fe3+ [cytosol] + proton [cytosol] + hydrogenphosphate [cytosol]. iron (III) dicitrate transport via ABC system, encoded by SAG0161_RS116735.
- ATP [cytosol] + Folate [cytosol] + Water [cytosol] -> ADP [cytosol] + Folate [extracellular space] + proton [cytosol] + hydrogenphosphate [cytosol]. Folate Transport by ABCa11, encoded by 1154876.3.707_27.peg or 1154876.3.709_26.peg.
- Formate [extracellular space] <-> Formate [cytosol]. formate transport via diffusion, no gene assigned.
- D-Fructose [extracellular space] + Phosphoenolpyruvate [cytosol] -> D-Fructose 1-phosphate [cytosol] + Pyruvate [cytosol]. D-fructose transport via PEP:Pyr PTS, encoded by SAG0161_RS113770 and (SAG0161_RS120490 or SAG0161_RS123120) and (SAG0161_RS120490 or SAG0161_RS123120) and unknown gene and (SAG0161_RS120490 or SAG0161_RS123120).
- fluvstatin-glucuronide [extracellular space] + proton [extracellular space] -> fluvstatin-glucuronide [cytosol] + proton [cytosol]. Glucuronate transport in via proton symport fluvstatin-glucuronide, no gene assigned.
- des-isopropyl-dihydro-fluvastatin-tetranor-glucuronide [extracellular space] + proton [extracellular space] -> des-isopropyl-dihydro-fluvastatin-tetranor-glucuronide [cytosol] + proton [cytosol]. Glucuronate transport in via proton symport des-isopropyl-dihydro-fluvastatin-tetranor-glucuronide, no gene assigned.
- des-isopropyl-dihydro-fluvastatin-tetranor [cytosol] -> des-isopropyl-dihydro-fluvastatin-tetranor [extracellular space]. beta-glucuronidase reaction product export des-isopropyl-dihydro-fluvastatin-tetranor, no gene assigned.
- fluvastatin [cytosol] -> fluvastatin [extracellular space]. beta-glucuronidase reaction product export fluvastatin, no gene assigned.
- galactitol [extracellular space] + Phosphoenolpyruvate [cytosol] -> Galactitol 1-phosphate [cytosol] + Pyruvate [cytosol]. Galactitol transport via PEP:Pyr PTS, encoded by unknown genes and SAG0161_RS113770 and SAG0161_RS113550.
- ATP [cytosol] + D-Galactose [extracellular space] + Water [cytosol] -> ADP [cytosol] + D-Galactose [cytosol] + proton [cytosol] + hydrogenphosphate [cytosol]. D-galactose transport via ABC system (EC 3.6.3.17), no gene assigned.
- D-Glucosamine [extracellular space] + Phosphoenolpyruvate [cytosol] -> D-Glucosamine 6-phosphate [cytosol] + Pyruvate [cytosol]. D-glucosamine transport via PEP:Pyr PTS, encoded by SAG0161_RS113770 and unknown gene.
- ATP [cytosol] + gamma-butyrobetaine [extracellular space] + Water [cytosol] -> ADP [cytosol] + gamma-butyrobetaine [cytosol] + proton [cytosol] + hydrogenphosphate [cytosol]. gbbtn[c] ABC transport, encoded by SAG0161_RS113510 and SAG0161_RS113510 and SAG0161_RS113515.
- glucuronide-conjugate of 3-methoxy-acetaminophen [extracellular space] + proton [extracellular space] -> glucuronide-conjugate of 3-methoxy-acetaminophen [cytosol] + proton [cytosol]. Glucuronate transport in via proton symport glucuronide-conjugate of 3-methoxy-acetaminophen, no gene assigned.
- D-glucuronate [extracellular space] + proton [extracellular space] <-> D-glucuronate [cytosol] + proton [cytosol]. glucuronate transport in via proton symport, no gene assigned.
- ATP [cytosol] + D-glucose [extracellular space] + Water [cytosol] -> ADP [cytosol] + D-glucose [cytosol] + proton [cytosol] + hydrogenphosphate [cytosol]. D-glucose transport via ABC system (EC 3.6.3.17), encoded by SAG0161_RS123870.
- D-glucose [extracellular space] + Phosphoenolpyruvate [cytosol] -> D-Glucose 6-phosphate [cytosol] + Pyruvate [cytosol]. D-glucose transport via PEP:Pyr PTS, encoded by (unknown gene and SAG0161_RS113770 and unknown genes or (SAG0161_RS116235 and SAG0161_RS116235).
- ATP [cytosol] + L-glutamine [extracellular space] + Water [cytosol] -> ADP [cytosol] + L-glutamine [cytosol] + proton [cytosol] + hydrogenphosphate [cytosol]. L-glutamine transport via ABC system (EC 3.6.3.21), encoded by 1154876.3.139_24.peg.
- Galantamine Glucuronide [extracellular space] + proton [extracellular space] -> Galantamine Glucuronide [cytosol] + proton [cytosol]. Glucuronate transport in via proton symport Galantamine Glucuronide, no gene assigned.
- Galantamine [cytosol] -> Galantamine [extracellular space]. beta-glucuronidase reaction product export Galantamine, no gene assigned.
- L-glutamate [extracellular space] + proton [extracellular space] <-> L-glutamate [cytosol] + proton [cytosol]. L-glutamate transport via proton symport, reversible, no gene assigned.
- ATP [cytosol] + Glycyl-L-asparagine [extracellular space] + Water [cytosol] -> ADP [cytosol] + Glycyl-L-asparagine [cytosol] + proton [cytosol] + hydrogenphosphate [cytosol]. Glycyl-L-asparagine transport via ABC system, encoded by SAG0161_RS114415 or (SAG0161_RS117675 or SAG0161_RS114425) or (SAG0161_RS117680 or SAG0161_RS114420) or (SAG0161_RS116590 or SAG0161_RS114435).
- ATP [cytosol] + Glycyl-L-aspartate [extracellular space] + Water [cytosol] -> ADP [cytosol] + Glycyl-L-aspartate [cytosol] + proton [cytosol] + hydrogenphosphate [cytosol]. Glycyl-L-aspartate transport via ABC system, encoded by SAG0161_RS114415 or (SAG0161_RS117675 or SAG0161_RS114425) or (SAG0161_RS114420 or SAG0161_RS117680) or (SAG0161_RS114435 or SAG0161_RS116590).
- ATP [cytosol] + glycine betaine [extracellular space] + Water [cytosol] -> ADP [cytosol] + glycine betaine [cytosol] + proton [cytosol] + hydrogenphosphate [cytosol]. Glycine betaine transport via ABC system, encoded by (SAG0161_RS113510 and SAG0161_RS113510 and SAG0161_RS113515) or SAG0161_RS120680 or SAG0161_RS0112445 or SAG0161_RS113515.
- Glycerol 3-phosphate [extracellular space] + proton [extracellular space] <-> Glycerol 3-phosphate [cytosol] + proton [cytosol]. glycerol-3-phosphate transport in via proton symport, encoded by SAG0161_RS113190.
- ATP [cytosol] + Gly-Cys [extracellular space] + Water [cytosol] -> ADP [cytosol] + Gly-Cys [cytosol] + proton [cytosol] + hydrogenphosphate [cytosol]. Gly-Cys ABC transporter, encoded by SAG0161_RS114415 or (SAG0161_RS117675 or SAG0161_RS114425) or (SAG0161_RS114420 or SAG0161_RS117680) or (SAG0161_RS114435 or SAG0161_RS116590).
- Glycerol [cytosol] <-> Glycerol [extracellular space]. Glycerol Transport via Channel, encoded by SAG0161_RS115100 or SAG0161_RS117070.
- ATP [cytosol] + Glycyl-L-glutamine [extracellular space] + Water [cytosol] -> ADP [cytosol] + Glycyl-L-glutamine [cytosol] + proton [cytosol] + hydrogenphosphate [cytosol]. Glycyl-L-glutamine transport via ABC system, encoded by SAG0161_RS114415 or (SAG0161_RS114425 or SAG0161_RS117675) or (SAG0161_RS117680 or SAG0161_RS114420) or (SAG0161_RS114435 or SAG0161_RS116590).
- ATP [cytosol] + Glycyl-L-glutamate [extracellular space] + Water [cytosol] -> ADP [cytosol] + Glycyl-L-glutamate [cytosol] + proton [cytosol] + hydrogenphosphate [cytosol]. Glycyl-L-glutamate transport via ABC system, encoded by SAG0161_RS114415 or (SAG0161_RS117675 or SAG0161_RS114425) or (SAG0161_RS117680 or SAG0161_RS114420) or (SAG0161_RS116590 or SAG0161_RS114435).
- Glycylleucine [extracellular space] + proton [extracellular space] -> Glycylleucine [cytosol] + proton [cytosol]. Transport of Glycylleucine by the Apical Pept1 Amino Acid Transporters, encoded by SAG0161_RS114415 or (SAG0161_RS114425 or SAG0161_RS117675) or (SAG0161_RS114420 or SAG0161_RS117680) or (SAG0161_RS114435 or SAG0161_RS116590).
- ATP [cytosol] + Glycyl-L-methionine [extracellular space] + Water [cytosol] -> ADP [cytosol] + Glycyl-L-methionine [cytosol] + proton [cytosol] + hydrogenphosphate [cytosol]. Glycyl-L-methionine transport via ABC system, encoded by SAG0161_RS114415 or (SAG0161_RS114425 or SAG0161_RS117675) or (SAG0161_RS114420 or SAG0161_RS117680) or (SAG0161_RS114435 or SAG0161_RS116590).
- ATP [cytosol] + Glycylphenylalanine [extracellular space] + Water [cytosol] -> ADP [cytosol] + Glycylphenylalanine [cytosol] + proton [cytosol] + hydrogenphosphate [cytosol]. Glycyl-L-phenylalanine transport via ABC system, encoded by SAG0161_RS114415 or (SAG0161_RS117675 or SAG0161_RS114425) or (SAG0161_RS114420 or SAG0161_RS117680) or (SAG0161_RS116590 or SAG0161_RS114435).
- ATP [cytosol] + Glycylproline [extracellular space] + Water [cytosol] -> ADP [cytosol] + Glycylproline [cytosol] + proton [cytosol] + hydrogenphosphate [cytosol]. Glycyl-L-proline transport via ABC system, encoded by SAG0161_RS114415 or (SAG0161_RS117675 or SAG0161_RS114425) or (SAG0161_RS114420 or SAG0161_RS117680) or (SAG0161_RS114435 or SAG0161_RS116590).
- ATP [cytosol] + Glycyl-L-tyrosine [extracellular space] + Water [cytosol] -> ADP [cytosol] + Glycyl-L-tyrosine [cytosol] + proton [cytosol] + hydrogenphosphate [cytosol]. Glycyl-L-tyrosine transport via ABC system, encoded by SAG0161_RS114415 or (SAG0161_RS117675 or SAG0161_RS114425) or (SAG0161_RS114420 or SAG0161_RS117680) or (SAG0161_RS116590 or SAG0161_RS114435).
- Gemfibrozil 1-O-Beta-Glucuronide [extracellular space] + proton [extracellular space] -> Gemfibrozil 1-O-Beta-Glucuronide [cytosol] + proton [cytosol]. Glucuronate transport in via proton symport Gemfibrozil 1-O-Beta-Glucuronide, no gene assigned.
- M3 Glucuronide [extracellular space] + proton [extracellular space] -> M3 Glucuronide [cytosol] + proton [cytosol]. Glucuronate transport in via proton symport M3 Glucuronide, no gene assigned.
- Gemfibrozil M3 (Benzoic Acid Metabolite) [cytosol] -> Gemfibrozil M3 (Benzoic Acid Metabolite) [extracellular space]. beta-glucuronidase reaction product export Gemfibrozil M3 (Benzoic Acid Metabolite), no gene assigned.
- M2 Glucuronide [extracellular space] + proton [extracellular space] -> M2 Glucuronide [cytosol] + proton [cytosol]. Glucuronate transport in via proton symport M2 Glucuronide, no gene assigned.
- Gemfibrozil M2 (Benzyl Alcohol Metabolite) [cytosol] -> Gemfibrozil M2 (Benzyl Alcohol Metabolite) [extracellular space]. beta-glucuronidase reaction product export Gemfibrozil M2 (Benzyl Alcohol Metabolite), no gene assigned.
- M1 Glucuronide [extracellular space] + proton [extracellular space] -> M1 Glucuronide [cytosol] + proton [cytosol]. Glucuronate transport in via proton symport M1 Glucuronide, no gene assigned.
- Gemfibrozil M1 (4-Ring Hydroxylated Metabolite) [cytosol] -> Gemfibrozil M1 (4-Ring Hydroxylated Metabolite) [extracellular space]. beta-glucuronidase reaction product export Gemfibrozil M1 (4-Ring Hydroxylated Metabolite), no gene assigned.
- Gemfibrozil [cytosol] -> Gemfibrozil [extracellular space]. beta-glucuronidase reaction product export Gemfibrozil, no gene assigned.
- glucuronide-thiomethyl-acetaminophen conjugate [extracellular space] + proton [extracellular space] -> glucuronide-thiomethyl-acetaminophen conjugate [cytosol] + proton [cytosol]. Glucuronate transport in via proton symport glucuronide-thiomethyl-acetaminophen conjugate, no gene assigned.
- Water [extracellular space] <-> Water [cytosol]. H2O Transport via Diffusion, no gene assigned.
- ATP [cytosol] + Water [cytosol] + Protoheme [extracellular space] -> ADP [cytosol] + proton [cytosol] + Protoheme [cytosol] + hydrogenphosphate [cytosol]. Heme transport via ABC system (EC 3.6.3.41), no gene assigned.
- L-histidine [cytosol] <-> L-histidine [extracellular space]. Transport of L-Histidine by Y+ Transporter, encoded by 1154876.3.1323_16.peg.
- 4-Amino-5-hydroxymethyl-2-methylpyrimidine [extracellular space] + ATP [cytosol] + Water [cytosol] -> 4-Amino-5-hydroxymethyl-2-methylpyrimidine [cytosol] + ADP [cytosol] + proton [cytosol] + hydrogenphosphate [cytosol]. Hydroxymethylpyrimidine transport via ABC, encoded by 1154876.3.605_28.peg or 1154876.3.606_29.peg or 1154876.3.607_29.peg or 1154876.3.608_26.peg.
- proton [extracellular space] + Hesperetin 3,7-Diglucuronide [extracellular space] -> proton [cytosol] + Hesperetin 3,7-Diglucuronide [cytosol]. Glucuronate transport in via proton symport Hesperetin 3 7-Diglucuronide, no gene assigned.
- proton [extracellular space] + Hesperetin 3-O-Glucuronide 7-Sulfate [extracellular space] -> proton [cytosol] + Hesperetin 3-O-Glucuronide 7-Sulfate [cytosol]. Glucuronate transport in via proton symport Hesperetin 3-O-Glucuronide 7-Sulfate, no gene assigned.
- Hesperetin 3-O-Sulfate [cytosol] -> Hesperetin 3-O-Sulfate [extracellular space]. beta-glucuronidase reaction product export Hesperetin 3-O-Sulfate, no gene assigned.
- proton [extracellular space] + Hesperetin 7-O-Glucuronide 3-Sulfate [extracellular space] -> proton [cytosol] + Hesperetin 7-O-Glucuronide 3-Sulfate [cytosol]. Glucuronate transport in via proton symport Hesperetin 7-O-Glucuronide 3-Sulfate, no gene assigned.
- Hesperetin 7-O-Sulfate [cytosol] -> Hesperetin 7-O-Sulfate [extracellular space]. beta-glucuronidase reaction product export Hesperetin 7-O-Sulfate, no gene assigned.
- Hesperetin [cytosol] -> Hesperetin [extracellular space]. beta-glucuronidase reaction product export Hesperetin, no gene assigned.
- proton [extracellular space] + ibuprofen acyl glucuronide [extracellular space] -> proton [cytosol] + ibuprofen acyl glucuronide [cytosol]. Glucuronate transport in via proton symport ibuprofen acyl glucuronide, no gene assigned.
- ibuprofen-S [cytosol] -> ibuprofen-S [extracellular space]. beta-glucuronidase reaction product export ibuprofen-S, no gene assigned.
- ATP [cytosol] + Water [cytosol] + L-isoleucine [extracellular space] -> ADP [cytosol] + proton [cytosol] + L-isoleucine [cytosol] + hydrogenphosphate [cytosol]. L-isoleucine transport via ABC system, encoded by 1154876.3.1406_24.peg or 1154876.3.1407_25.peg or 1154876.3.1408_26.peg or 1154876.3.1409_23.peg or 1154876.3.1410_22.peg.
- proton [extracellular space] + L-isoleucine [extracellular space] <-> proton [cytosol] + L-isoleucine [cytosol]. L-isoleucine reversible transport via proton symport, encoded by SAG0161_RS117140 or SAG0161_RS117510.
- L-isoleucine [extracellular space] + Sodium [extracellular space] -> L-isoleucine [cytosol] + Sodium [cytosol]. Transport of L-Isoleucine  via Sodium Symport, encoded by 1154876.3.1461_27.peg.
- proton [extracellular space] + Indomethacin Glucuronide [extracellular space] -> proton [cytosol] + Indomethacin Glucuronide [cytosol]. Glucuronate transport in via proton symport Indomethacin Glucuronide, no gene assigned.
- Indomethacin [cytosol] -> Indomethacin [extracellular space]. beta-glucuronidase reaction product export Indomethacin, no gene assigned.
- proton [extracellular space] + Indanyl Glucuronide M1 [extracellular space] -> proton [cytosol] + Indanyl Glucuronide M1 [cytosol]. Glucuronate transport in via proton symport Indanyl Glucuronide M1, no gene assigned.
- Indinavir [cytosol] -> Indinavir [extracellular space]. beta-glucuronidase reaction product export Indinavir, no gene assigned.
- proton [extracellular space] + Isosorbide 5-Mononitrate 2-Beta-D-Glucuronide [extracellular space] -> proton [cytosol] + Isosorbide 5-Mononitrate 2-Beta-D-Glucuronide [cytosol]. Glucuronate transport in via proton symport Isosorbide 5-Mononitrate 2-Beta-D-Glucuronide, no gene assigned.
- Isosorbide 5-Mononitrate [cytosol] -> Isosorbide 5-Mononitrate [extracellular space]. beta-glucuronidase reaction product export Isosorbide 5-Mononitrate, no gene assigned.
- proton [extracellular space] + Ketoprofen Glucuronide [extracellular space] -> proton [cytosol] + Ketoprofen Glucuronide [cytosol]. Glucuronate transport in via proton symport Ketoprofen Glucuronide, no gene assigned.
- Ketoprofen (2-(3-Benzoylphenyl)Propionic Acid) [cytosol] -> Ketoprofen (2-(3-Benzoylphenyl)Propionic Acid) [extracellular space]. beta-glucuronidase reaction product export Ketoprofen (2-(3-Benzoylphenyl)Propionic Acid), no gene assigned.
- Lactose [extracellular space] + Phosphoenolpyruvate [cytosol] -> Lactose 6-phosphate [cytosol] + Pyruvate [cytosol]. Lactose transport via PEP:Pyr PTS (EC 2.8.3.1), encoded by SAG0161_RS123080 or SAG0161_RS123085 or SAG0161_RS123080.
- ATP [cytosol] + Water [cytosol] + L-leucine [extracellular space] -> ADP [cytosol] + proton [cytosol] + L-leucine [cytosol] + hydrogenphosphate [cytosol]. L-leucine transport via ABC system, encoded by 1154876.3.1406_24.peg or 1154876.3.1407_25.peg or 1154876.3.1408_26.peg or 1154876.3.1409_23.peg or 1154876.3.1410_22.peg.
- proton [extracellular space] + L-leucine [extracellular space] <-> proton [cytosol] + L-leucine [cytosol]. L-leucine reversible transport via proton symport, encoded by SAG0161_RS117140 or SAG0161_RS117510.
- L-leucine [extracellular space] + Sodium [extracellular space] -> L-leucine [cytosol] + Sodium [cytosol]. Transport of L-Leucine via Sodium Symport, encoded by 1154876.3.1461_27.peg.
- Losartan-E3174/ losartan-M6 [cytosol] -> Losartan-E3174/ losartan-M6 [extracellular space]. beta-glucuronidase reaction product export Losartan-E3174/ losartan-M6, no gene assigned.
- proton [extracellular space] + Losartan-N1-glucuronide [extracellular space] -> proton [cytosol] + Losartan-N1-glucuronide [cytosol]. Glucuronate transport in via proton symport Losartan-N1-glucuronide, no gene assigned.
- proton [extracellular space] + Losartan-M4 (glucuronide derivative) [extracellular space] -> proton [cytosol] + Losartan-M4 (glucuronide derivative) [cytosol]. Glucuronate transport in via proton symport Losartan-M4 (glucuronide derivative), no gene assigned.
- proton [extracellular space] + Losartan-N2-glucuronide / Losartan-M7 [extracellular space] -> proton [cytosol] + Losartan-N2-glucuronide / Losartan-M7 [cytosol]. Glucuronate transport in via proton symport Losartan-N2-glucuronide / Losartan-M7, no gene assigned.
- Losartan [cytosol] -> Losartan [extracellular space]. beta-glucuronidase reaction product export Losartan, no gene assigned.
- proton [extracellular space] + L-lysine [extracellular space] <-> proton [cytosol] + L-lysine [cytosol]. L-lysine reversible transport via proton symport, encoded by 1154876.3.2007_25.peg.
- proton [extracellular space] + L-lactate [extracellular space] <-> proton [cytosol] + L-lactate [cytosol]. L-Lactate Reversible Transport via Proton Symport, no gene assigned.
- ATP [cytosol] + Water [cytosol] + Maltohexaose [extracellular space] -> ADP [cytosol] + proton [cytosol] + Maltohexaose [cytosol] + hydrogenphosphate [cytosol]. maltohexaose transport via ABC system, encoded by SAG0161_RS113215 or SAG0161_RS123270 or SAG0161_RS113210.
- ATP [cytosol] + Water [cytosol] + maltotriose [extracellular space] -> ADP [cytosol] + proton [cytosol] + maltotriose [cytosol] + hydrogenphosphate [cytosol]. Maltotriose transport via ABC system (EC 3.6.3), encoded by unknown gene and SAG0161_RS113215 and SAG0161_RS113210 and SAG0161_RS123270.
- ATP [cytosol] + Water [cytosol] + Maltose [extracellular space] -> ADP [cytosol] + proton [cytosol] + Maltose [cytosol] + hydrogenphosphate [cytosol]. maltose transport via ABC system (EC 3.6.3.19), encoded by SAG0161_RS123870 or (SAG0161_RS113215 and SAG0161_RS113210 and SAG0161_RS123270).
- Maltose [extracellular space] + Phosphoenolpyruvate [cytosol] -> Maltose 6-phosphate [cytosol] + Pyruvate [cytosol]. maltose transport via PEP:Pyr PTS, encoded by unknown gene and SAG0161_RS116235 and SAG0161_RS116235 and SAG0161_RS113770.
- D-Mannose [extracellular space] + Phosphoenolpyruvate [cytosol] -> D-Mannose 6-phosphate [cytosol] + Pyruvate [cytosol]. D-mannose transport via PEP:Pyr PTS, encoded by (SAG0161_RS122240 or SAG0161_RS117940) or (unknown gene and SAG0161_RS117950 and SAG0161_RS113770 and SAG0161_RS117945 and SAG0161_RS117950).
- proton [extracellular space] + Midazolam-Glucuronide [extracellular space] -> proton [cytosol] + Midazolam-Glucuronide [cytosol]. Glucuronate transport in via proton symport Midazolam-glucuronide, no gene assigned.
- proton [extracellular space] + Midazolam Glucuronide [extracellular space] -> proton [cytosol] + Midazolam Glucuronide [cytosol]. Glucuronate transport in via proton symport Midazolam Glucuronide, no gene assigned.
- Midazolam [cytosol] -> Midazolam [extracellular space]. beta-glucuronidase reaction product export Midazolam, no gene assigned.
- ATP [cytosol] + Water [cytosol] + L-methionyl-L-alanine [extracellular space] -> ADP [cytosol] + proton [cytosol] + L-methionyl-L-alanine [cytosol] + hydrogenphosphate [cytosol]. L-methionyl-L-alanine transport via ABC system, encoded by SAG0161_RS114415 or (SAG0161_RS117675 or SAG0161_RS114425) or (SAG0161_RS117680 or SAG0161_RS114420) or (SAG0161_RS114435 or SAG0161_RS116590).
- ATP [cytosol] + Water [cytosol] + D-Methionine [extracellular space] -> ADP [cytosol] + proton [cytosol] + D-Methionine [cytosol] + hydrogenphosphate [cytosol]. D-methionine transport via ABC system, encoded by (SAG0161_RS113985 or SAG0161_RS116550 or SAG0161_RS117115) and unknown gene and (SAG0161_RS117130 or SAG0161_RS113990).
- ATP [cytosol] + Water [cytosol] + L-Methionine Sulfoxide [extracellular space] -> ADP [cytosol] + proton [cytosol] + L-Methionine Sulfoxide [cytosol] + hydrogenphosphate [cytosol]. L-methionine S-oxide transport via ABC system, encoded by (SAG0161_RS117130 or SAG0161_RS113990) and (SAG0161_RS113985 or SAG0161_RS116550 or SAG0161_RS117115) and unknown gene.
- ATP [cytosol] + Water [cytosol] + L-methionine-R-sulfoxide [extracellular space] -> ADP [cytosol] + proton [cytosol] + L-methionine-R-sulfoxide [cytosol] + hydrogenphosphate [cytosol]. L-methionine R-oxide transport via ABC system, encoded by (SAG0161_RS117130 or SAG0161_RS113990) and unknown gene and (SAG0161_RS117115 or SAG0161_RS116550 or SAG0161_RS113985).
- ATP [cytosol] + Water [cytosol] + L-methionine [extracellular space] -> ADP [cytosol] + proton [cytosol] + L-methionine [cytosol] + hydrogenphosphate [cytosol]. L-methionine transport via ABC system, encoded by 1154876.3.101_23.peg or 1154876.3.1457_28.peg or 1154876.3.1458_27.peg or 1154876.3.1459_26.peg or 1154876.3.1463_24.peg or 1154876.3.1592_25.peg or 1154876.3.1880_23.peg or 1154876.3.1897_23.peg.
- proton [extracellular space] + Misonidazole Glucuronide [extracellular space] -> proton [cytosol] + Misonidazole Glucuronide [cytosol]. Glucuronate transport in via proton symport Misonidazole Glucuronide, no gene assigned.
- Misonidazole [cytosol] -> Misonidazole [extracellular space]. beta-glucuronidase reaction product export Misonidazole, no gene assigned.
- Menaquinone 7 [extracellular space] -> Menaquinone 7 [cytosol]. Menaquinone secretion (menaquinone 7), no gene assigned.
- D-Mannitol [extracellular space] + Phosphoenolpyruvate [cytosol] -> D-Mannitol 1-phosphate [cytosol] + Pyruvate [cytosol]. mannitol transport via PEP:Pyr PTS, encoded by unknown genes and SAG0161_RS113770.
- ATP [cytosol] + Water [cytosol] + Mn2+ [extracellular space] -> ADP [cytosol] + proton [cytosol] + Mn2+ [cytosol] + hydrogenphosphate [cytosol]. manganese transport via ABC system (EC 3.6.3.35), encoded by SAG0161_RS117615 and SAG0161_RS117605 and unknown gene and SAG0161_RS117610.
- proton [extracellular space] + Mn2+ [extracellular space] -> proton [cytosol] + Mn2+ [cytosol]. manganese transport in via proton symport, encoded by SAG0161_RS114135.
- proton [extracellular space] + Morphine 3-Glucuronide [extracellular space] -> proton [cytosol] + Morphine 3-Glucuronide [cytosol]. Glucuronate transport in via proton symport Morphine 3-Glucuronide, no gene assigned.
- proton [extracellular space] + Morphine 6-Glucuronide [extracellular space] -> proton [cytosol] + Morphine 6-Glucuronide [cytosol]. Glucuronate transport in via proton symport Morphine 6-Glucuronide, no gene assigned.
- Morphine [cytosol] -> Morphine [extracellular space]. beta-glucuronidase reaction product export Morphine, no gene assigned.
- proton [extracellular space] + Metronidazole Beta-D-Glucuronide [extracellular space] -> proton [cytosol] + Metronidazole Beta-D-Glucuronide [cytosol]. Glucuronate transport in via proton symport Metronidazole Beta-D-Glucuronide, no gene assigned.
- Metronidazole [cytosol] -> Metronidazole [extracellular space]. beta-glucuronidase reaction product export Metronidazole, no gene assigned.
- ATP [cytosol] + Water [cytosol] + Nicotinate [extracellular space] -> ADP [cytosol] + proton [cytosol] + Nicotinate [cytosol] + hydrogenphosphate [cytosol]. Nicotinic acid transport in via ABC transporter, encoded by 1154876.3.1429.peg.
- proton [extracellular space] + Sodium [cytosol] <-> proton [cytosol] + Sodium [extracellular space]. Sodium Proton Antiporter (H:Na Is 1:1), encoded by SAG0161_RS115785 or (unknown gene and SAG0161_RS115785).
- Ammonium [extracellular space] <-> Ammonium [cytosol]. Transport of Ammonium ion (EC 3.2.1.18), no gene assigned.
- proton [extracellular space] + Nisoldipine (M5) Glucuronide [extracellular space] -> proton [cytosol] + Nisoldipine (M5) Glucuronide [cytosol]. Glucuronate transport in via proton symport Nisoldipine (M5) Glucuronide, no gene assigned.
- Nisoldipine (M5) [cytosol] -> Nisoldipine (M5) [extracellular space]. beta-glucuronidase reaction product export Nisoldipine (M5), no gene assigned.
- proton [extracellular space] + Norverapamil Glucuronide [extracellular space] -> proton [cytosol] + Norverapamil Glucuronide [cytosol]. Glucuronate transport in via proton symport Norverapamil Glucuronide, no gene assigned.

Subsystem: Transport, extracellular